Sulfur metabolism in Blattabacterium sp. (Cryptocercus punctulatus) str. Cpu
Subsystem of Path2Models BMID000000141852, a genome-scale metabolic model of Blattabacterium sp. (Cryptocercus punctulatus) str. Cpu. It holds 3 reactions and 1 gene.
The model assigns no subsystems; reactions are grouped by the KEGG pathway of their KEGG reaction, so a group may be only a fragment of its pathway. Arrows are two-way because the pipeline did not curate directions.

1. hydrogen-sulfide:NADP+ oxidoreductase (MNXR32737_i), EC 1.8.1.2, 1.8.2.2
   3 H2O + 3 NADP(+) + hydrogen sulfide ⇌ 3 H(+) + 3 NADPH + HSO(3)(-)  (intracellular)
   Genes: BLBCPU_264

2. Hydrogen-sulfide:ferredoxin oxidoreductase (MNXR56739_i), EC 1.8.7.1
   8 H(+) + 3 reduced ferredoxin + HSO(3)(-) ⇌ 3 oxidized ferredoxin + 3 H2O + hydrogen sulfide  (intracellular)
   Genes: BLBCPU_264

3. hydrogen-sulfide:acceptor oxidoreductase (MNXR56720_i), EC 1.8.99.1
   3 H2O + hydrogen sulfide + an oxidized electron acceptor ⇌ 6 H(+) + AH2 + HSO(3)(-)  (intracellular)
   Genes: BLBCPU_264